One subsystem of AGORA2 Escherichia coli P0302293 2, a genome-scale metabolic model of Escherichia coli P0302293 2, version 2.01: 3 reactions and 1 gene.

- H2O + 1D-myo-inositol 1-phosphate(2-) -> myo-inositol + phosphate in the cytosol. Myo-Inositol 1-Phosphatase (EC 3.1.3.25), encoded by ECP03022932_RS10755.
- H2O + 1D-myo-inositol 3-phosphate(2-) -> myo-inositol + phosphate in the cytosol. Myo-Inositol 3-Phosphatase (EC 3.1.3.25), encoded by ECP03022932_RS10755.
- H2O + 1D-myo-inositol 4-phosphate(2-) -> myo-inositol + phosphate in the cytosol. Myo-Inositol 4-Phosphatase (EC 3.1.3.25), encoded by ECP03022932_RS10755.

Subsystem: Inositol phosphate metabolism